Pathway: Arginine and proline metabolism - Bacillus sp. SDLI1
KEGG pathway bacs00330
Organism: Bacillus sp. SDLI1 (Prokaryotes > Bacteria > Bacilli > Bacillus)
Projected from a reference pathway through KEGG orthologs, so not all of it need apply to this organism.
Class: Metabolism > Amino acid metabolism

Polyamine biosynthesis, arginine => agmatine => putrescine => spermidine (module M00133, complete in this genome):
(1) L-Arginine => Agmatine. L-Arginine <=> Agmatine + CO2 (R00566, EC 4.1.1.19). Catalysed by arginine decarboxylase: AUL54_03300.
(2) Agmatine => Putrescine. Agmatine + H2O <=> Putrescine + Urea (R01157, EC 3.5.3.11). Catalysed by agmatinase: AUL54_11845, AUL54_12390.
(3) New starting compound: S-Adenosyl-L-methionine => S-Adenosylmethioninamine. S-Adenosyl-L-methionine + H+ <=> S-Adenosylmethioninamine + CO2 (R00178, EC 4.1.1.50). Catalysed by S-adenosylmethionine decarboxylase: AUL54_16750.
(4) S-Adenosylmethioninamine + Putrescine => Spermidine. S-Adenosylmethioninamine + Putrescine <=> 5'-Methylthioadenosine + Spermidine (R01920, EC 2.5.1.16). Catalysed by spermidine synthase: AUL54_12385.

Proline metabolism (module M00972, complete in this genome):
(1) L-Ornithine <=> L-Glutamate 5-semialdehyde. L-Ornithine + 2-Oxoglutarate <=> L-Glutamate 5-semialdehyde + L-Glutamate (R00667, EC 2.6.1.13). Catalysed by ornithine--oxo-acid transaminase: rocD (AUL54_11185).
(2) L-Glutamate 5-semialdehyde <=> (S)-1-Pyrroline-5-carboxylate. L-Glutamate 5-semialdehyde <=> (S)-1-Pyrroline-5-carboxylate + H2O (R03314). Non-enzymatic.
(3) (S)-1-Pyrroline-5-carboxylate <=> L-Proline. L-Proline + NAD+ <=> (S)-1-Pyrroline-5-carboxylate + NADH + H+ (R01248, EC 1.5.1.2). Catalysed by pyrroline-5-carboxylate reductase: AUL54_18860, AUL54_01260. Alternatively: L-Proline + NADP+ <=> (S)-1-Pyrroline-5-carboxylate + NADPH + H+ (R01251, EC 1.5.1.2). Catalysed by pyrroline-5-carboxylate reductase: AUL54_18860, AUL54_01260.
(4) L-Proline => (S)-1-Pyrroline-5-carboxylate. L-Proline + Quinone <=> (S)-1-Pyrroline-5-carboxylate + Hydroquinone (R01253, EC 1.5.5.2). Catalysed by proline dehydrogenase: AUL54_14620, AUL54_09090.

Proline biosynthesis, glutamate => proline (module M00015, complete in this genome):
(1) L-Glutamate => L-Glutamyl 5-phosphate. ATP + L-Glutamate <=> ADP + L-Glutamyl 5-phosphate (R00239, EC 2.7.2.11). Catalysed by glutamate 5-kinase: AUL54_04070, AUL54_01265.
(2) L-Glutamyl 5-phosphate => L-Glutamate 5-semialdehyde. L-Glutamate 5-semialdehyde + Orthophosphate + NADP+ <=> L-Glutamyl 5-phosphate + NADPH + H+ (R03313, EC 1.2.1.41). Catalysed by glutamate-5-semialdehyde dehydrogenase: proA (AUL54_04065).
(3) L-Glutamate 5-semialdehyde <=> (S)-1-Pyrroline-5-carboxylate. L-Glutamate 5-semialdehyde <=> (S)-1-Pyrroline-5-carboxylate + H2O (R03314). Non-enzymatic.
(4) (S)-1-Pyrroline-5-carboxylate <=> L-Proline. Reaction R01251 (AUL54_18860, AUL54_01260), as in step 3 of module M00972.

Further reactions:
  N4-Acetylaminobutanal => 4-Acetamidobutanoate. N4-Acetylaminobutanal + NAD+ + H2O <=> 4-Acetamidobutanoate + NADH + H+ (R05050, EC 1.2.1.3). Catalysed by aldehyde dehydrogenase (NAD+): AUL54_00850, AUL54_11340, AUL54_16480.
  L-Glutamate 5-semialdehyde => L-Glutamate. L-Glutamate 5-semialdehyde + NADP+ + H2O <=> L-Glutamate + NADPH + H+ (R13148, EC 1.2.1.88). Catalysed by 1-pyrroline-5-carboxylate dehydrogenase: AUL54_12205, AUL54_09085.
  L-Arginine => L-Ornithine. L-Arginine + H2O <=> L-Ornithine + Urea (R00551, EC 3.5.3.1). Catalysed by arginase: AUL54_11195.
  N(omega)-Hydroxyarginine => Nitric oxide. 2 N(omega)-Hydroxyarginine + Reduced flavodoxin + 2 Oxygen <=> 2 L-Citrulline + 2 Nitric oxide + Oxidized flavodoxin + 2 H2O (R11713, EC 1.14.14.47). Catalysed by nitric-oxide synthase, bacterial: AUL54_06935.
  L-Arginine => N(omega)-Hydroxyarginine. 2 L-Arginine + 2 Reduced flavodoxin + 2 Oxygen <=> 2 N(omega)-Hydroxyarginine + 2 Oxidized flavodoxin + 2 H2O (R11712, EC 1.14.14.47). Catalysed by nitric-oxide synthase, bacterial: AUL54_06935.
  4-Aminobutyraldehyde => 4-Aminobutanoate. 4-Aminobutyraldehyde + NADP+ + H2O <=> 4-Aminobutanoate + NADPH + H+ (R01986, EC 1.2.1.3). Catalysed by aldehyde dehydrogenase (NAD+): AUL54_00850, AUL54_11340, AUL54_16480.
  4-Aminobutyraldehyde => 4-Aminobutanoate. 4-Aminobutyraldehyde + NAD+ + H2O <=> 4-Aminobutanoate + NADH + H+ (R02549, EC 1.2.1.3). Catalysed by aldehyde dehydrogenase (NAD+): AUL54_00850, AUL54_11340, AUL54_16480.
  Putrescine => N-Acetylputrescine. Acetyl-CoA + Putrescine <=> CoA + N-Acetylputrescine (R01154, EC 2.3.1.57). Catalysed by diamine N-acetyltransferase: AUL54_07780.
  L-Glutamate 5-semialdehyde => L-Glutamate. L-Glutamate 5-semialdehyde + NAD+ + H2O <=> L-Glutamate + NADH + H+ (R00245, EC 1.2.1.88). Catalysed by 1-pyrroline-5-carboxylate dehydrogenase: AUL54_12205, AUL54_09085.
  (S)-1-Pyrroline-5-carboxylate => L-Glutamate. (S)-1-Pyrroline-5-carboxylate + NAD+ + 2 H2O <=> L-Glutamate + NADH + H+ (R00707, EC 1.2.1.88). Catalysed by 1-pyrroline-5-carboxylate dehydrogenase: AUL54_12205, AUL54_09085.
  L-1-Pyrroline-3-hydroxy-5-carboxylate => Hydroxyproline. Hydroxyproline + NAD+ <=> L-1-Pyrroline-3-hydroxy-5-carboxylate + NADH + H+ (R03291, EC 1.5.1.2). Catalysed by pyrroline-5-carboxylate reductase: AUL54_18860, AUL54_01260.
  L-1-Pyrroline-3-hydroxy-5-carboxylate => Hydroxyproline. Hydroxyproline + NADP+ <=> L-1-Pyrroline-3-hydroxy-5-carboxylate + NADPH + H+ (R03293, EC 1.5.1.2). Catalysed by pyrroline-5-carboxylate reductase: AUL54_18860, AUL54_01260.
  L-4-Hydroxyglutamate semialdehyde => L-erythro-4-Hydroxyglutamate. L-erythro-4-Hydroxyglutamate + NADH + H+ <=> L-4-Hydroxyglutamate semialdehyde + NAD+ + H2O (R05051, EC 1.2.1.88). Catalysed by 1-pyrroline-5-carboxylate dehydrogenase: AUL54_12205, AUL54_09085.
  L-erythro-4-Hydroxyglutamate => (4R)-4-Hydroxy-2-oxoglutarate. L-erythro-4-Hydroxyglutamate + 2-Oxoglutarate <=> (4R)-4-Hydroxy-2-oxoglutarate + L-Glutamate (R05052, EC 2.6.1.1). Catalysed by aspartate aminotransferase: AUL54_19555; aspartate aminotransferase: AUL54_05700.
  L-erythro-4-Hydroxyglutamate => (4R)-4-Hydroxy-2-oxoglutarate. D-Aspartate + (4R)-4-Hydroxy-2-oxoglutarate <=> Oxaloacetate + L-erythro-4-Hydroxyglutamate (R05053, EC 2.6.1.21). Catalysed by D-alanine transaminase: AUL54_05655.
  L-1-Pyrroline-3-hydroxy-5-carboxylate => L-erythro-4-Hydroxyglutamate. L-1-Pyrroline-3-hydroxy-5-carboxylate + NAD+ + 2 H2O <=> L-erythro-4-Hydroxyglutamate + NADH + H+ (R04444, EC 1.2.1.88). Catalysed by 1-pyrroline-5-carboxylate dehydrogenase: AUL54_12205, AUL54_09085.
  L-1-Pyrroline-3-hydroxy-5-carboxylate => L-erythro-4-Hydroxyglutamate. L-1-Pyrroline-3-hydroxy-5-carboxylate + NADP+ + 2 H2O <=> L-erythro-4-Hydroxyglutamate + NADPH + H+ (R04445, EC 1.2.1.88). Catalysed by 1-pyrroline-5-carboxylate dehydrogenase: AUL54_12205, AUL54_09085.

Compounds on the reference map, across all species:
Peptide; S-Adenosyl-L-methionine; Pyruvate; L-Glutamate; Glyoxylate; L-Arginine; L-Ornithine; Urea; Putrescine; L-Proline; Agmatine; Sarcosine; p-Coumaroyl-CoA; Creatine; Spermidine; 4-Aminobutanoate; Feruloyl-CoA; 5-Aminopentanoate; N-Carbamoylputrescine; L-Aspartate 4-semialdehyde; Nitric oxide; 4-Aminobutyraldehyde; Guanidinoacetate; Spermine; D-Proline; Creatinine; Homocarnosine; 1,3-Diaminopropane; 4-Guanidinobutanoate; N-Carbamoylsarcosine; 5-Amino-2-oxopentanoic acid; S-Adenosylmethioninamine; Hydroxyproline; L-Glutamate 5-semialdehyde; N-Acetyl-L-glutamate 5-semialdehyde; Nopaline; Phosphocreatine; N-Methylhydantoin; 4-Guanidinobutanal; N-Acetylputrescine; 4-Acetamidobutanoate; 4-Guanidinobutanamide; Phosphoguanidinoacetate; L-Glutamyl 5-phosphate; N2-Succinyl-L-arginine; Norspermidine; N2-Succinyl-L-ornithine; 1-Pyrroline-2-carboxylate; 5-Guanidino-2-oxopentanoate; (S)-1-Pyrroline-5-carboxylate; Octopine; L-1-Pyrroline-3-hydroxy-5-carboxylate; trans-3-Hydroxy-L-proline; N-Succinyl-L-glutamate; N-Succinyl-L-glutamate 5-semialdehyde; N(omega)-Hydroxyarginine; N4-Acetylaminobutanal; L-4-Hydroxyglutamate semialdehyde; L-Arginine phosphate; (4R)-4-Hydroxy-2-oxoglutarate; L-erythro-4-Hydroxyglutamate; Feruloylputrescine; gamma-L-Glutamylputrescine; gamma-Glutamyl-gamma-aminobutyraldehyde; 4-(L-gamma-Glutamylamino)butanoate; Carboxyspermidine; Carboxynorspermidine; p-Coumaroylputrescine; cis-3-Hydroxy-L-proline

Modules complete in this genome:
  Polyamine biosynthesis, arginine => agmatine => putrescine => spermidine (M00133)
  Proline biosynthesis, glutamate => proline (M00015)
  Proline degradation, proline => glutamate (M00970)
  Proline metabolism (M00972)

Related pathways:
  Citrate cycle (TCA cycle); Arginine biosynthesis; Alanine, aspartate and glutamate metabolism; Glycine, serine and threonine metabolism; Cysteine and methionine metabolism; Lysine degradation; beta-Alanine metabolism; D-Amino acid metabolism; Glutathione metabolism; Glyoxylate and dicarboxylate metabolism; Butanoate metabolism; Pantothenate and CoA biosynthesis
